KBase model GCF_000270305.1: genome-scale metabolic model of Clostridium sp. SY8519

The model has 989 reactions, 954 metabolites and 636 genes. Metabolites by compartment: cytosol 871, extracellular space 83.
The model file names no subsystems; reactions are grouped by the subsystem or pathway that their identifiers have in BiGG, VMH, KEGG or MetaCyc, so a group may be only a fragment of its pathway.

Subsystems (reactions, genes):
- Reactions with no subsystem: 205, 156
- Exchange and demand reactions: 86, 0
- Glycerophospholipid metabolism: 85, 12
- Purine metabolism: 44, 50
- Transport: 44, 24
- Pyrimidine metabolism: 39, 43
- Porphyrin and chlorophyll metabolism: 32, 19
- Transport, Inner Membrane: 25, 20
- Fatty acid biosynthesis: 20, 12
- Phenylalanine, tyrosine and tryptophan biosynthesis: 19, 19
- Fatty acid elongation: 17, 12
- Arginine and proline metabolism: 17, 14
- Glycolysis / Gluconeogenesis: 14, 25
- Glycine, serine and threonine metabolism: 14, 17
- Folate biosynthesis: 13, 9
- Cysteine and methionine metabolism: 13, 13
- Alanine, aspartate and glutamate metabolism: 12, 23
- Ubiquinone and other terpenoid-quinone biosynthesis: 12, 5
- Pantothenate and CoA biosynthesis: 11, 9
- Nicotinate and nicotinamide metabolism: 11, 9
- Histidine metabolism: 10, 10
- Terpenoid backbone biosynthesis: 10, 11
- Pyruvate metabolism: 10, 13
- Oxidative Phosphorylation: 9, 8
- Riboflavin metabolism: 9, 5
- One carbon pool by folate: 9, 6
- Valine, leucine and isoleucine biosynthesis: 8, 6
- Lysine biosynthesis: 8, 5
- Pentose phosphate pathway: 8, 8
- Peptidoglycan biosynthesis: 7, 4
- Glyoxylate and dicarboxylate metabolism: 7, 13
- Thiamine metabolism: 7, 5
- Inorganic Ion Transport and Metabolism: 7, 13
- Valine, leucine and isoleucine degradation: 7, 13
- Amino sugar and nucleotide sugar metabolism: 7, 6
- Streptomycin biosynthesis: 6, 7
- Lysine degradation: 6, 8
- Starch and sucrose metabolism: 6, 5
- Butanoate metabolism: 6, 10
- Cofactor and Prosthetic Group Biosynthesis: 5, 9
- Propanoate metabolism: 5, 9
- Alternate Carbon Metabolism: 5, 4
- Citrate cycle (TCA cycle): 4, 7
- Vitamin B6 metabolism: 4, 4
- Transport, extracellular: 4, 4
- Galactose metabolism: 4, 5
- Glutathione metabolism: 3, 3
- Methane metabolism: 3, 4
- Fatty Acid Degradation: 3, 12
- Fructose and mannose metabolism: 3, 4
- beta-Alanine metabolism: 3, 4
- D-Glutamine and D-glutamate metabolism: 3, 3
- Cysteine Metabolism: 2, 5
- Taurine and hypotaurine metabolism: 2, 3
- Transport, Vacuolar: 2, 1
- Carbon fixation in photosynthetic organisms: 2, 4
- superpathway of chorismate metabolism: 2, 1
- Citric Acid Cycle: 2, 8
- Phenylalanine metabolism: 2, 6
- adenosylcobalamin biosynthesis II (aerobic): 2, 1
- D-Alanine metabolism: 2, 1
- aerobic respiration I (cytochrome c): 2, 9
- Glycerolipid metabolism: 2, 6
- long-chain fatty acid activation: 2, 3
- Valine, leucine, and isoleucine metabolism: 2, 4
- Benzoate degradation: 1, 5
- Pentose and glucuronate interconversions: 1, 1
- (aminomethyl)phosphonate degradation: 1, 1
- Purine and Pyrimidine Biosynthesis: 1, 4
- Naphthalene degradation: 1, 3
- Sulfur metabolism: 1, 2
- glycerol degradation I: 1, 1
- Teichoic acid biosynthesis: 1, 3
- superpathway of phospholipid biosynthesis I (bacteria): 1, 2
- Peptidoglycan Metabolism: 1, 1
- Nitrogen metabolism: 1, 1
- Oxidoreduction of electron transfer metabolites: 1, 1
- rubber biosynthesis: 1, 1
- molybdenum cofactor biosynthesis: 1, 1
- ATP biosynthesis: 1, 4
- Biotin metabolism: 1, 1
- Synthesis and degradation of ketone bodies: 1, 3
- ophiobolin F biosynthesis: 1, 3
- Quinone Biosynthesis: 1, 3
- Selenocompound metabolism: 1, 1
- Inositol phosphate metabolism: 1, 1
- Central Metabolism: 1, 5
- Carbon fixation pathways in prokaryotes: 1, 8
- Channel-type facilitator: 1, 4
- Nucleotide Metabolism: 1, 1
- arsenic detoxification (mammals): 1, 1
- superpathway of histidine, purine, and pyrimidine biosynthesis: 1, 4
- sedoheptulose bisphosphate bypass: 1, 1
- Fatty acid activation: 1, 3
- Fatty acid synthesis: 1, 0
- L-lysine biosynthesis I: 1, 0
- enterobacterial common antigen biosynthesis: 1, 0
- L-leucine degradation I: 1, 0
- poly(ribitol phosphate) wall teichoic acid biosynthesis I (B. subtilis): 1, 0

Biomass reaction GramPositiveBiomass auto biomass: 41.2914 ATP + 0.00793966 NAD + 0.00793966 NADP + 0.00793966 CoA + 0.00793966 FAD + 0.00793966 Pyridoxal phosphate + 0.00793966 S-Adenosyl-L-methionine + 0.261005 L-Glutamate + 0.00793966 Heme + 0.00793966 Mn2+ + 0.409331 Glycine + 0.00793966 Zn2+ + 0.267561 L-Alanine + 0.0424026 GTP + 0.323695 L-Lysine + 0.148326 L-Aspartate + 0.00793966 GSH + 0.00793966 Sulfate + 0.193398 L-Arginine + 0.0261242 CTP + 0.261005 L-Glutamine + 0.216753 L-Serine + 0.00793966 TPP + 0.00793966 Cu2+ + 0.113498 L-Methionine + 0.0282247 UTP + 0.00793966 Ca2+ + 0.0544956 L-Tryptophan + 0.176189 L-Phenylalanine + 41.257 H+ + 0.11104 L-Tyrosine + 0.056954 L-Cysteine + 0.00793966 Tetrahydrofolate + 0.00793966 Cl- + 0.34746 L-Leucine + 0.0132485 dATP + 0.00793966 Putrescine + 0.0819482 L-Histidine + 0.161028 L-Proline + 0.148326 L-Asparagine + 0.00793966 Co2+ + 0.307716 L-Valine + 0.186842 L-Threonine + 0.00793966 Calomide + 0.00793966 10-Formyltetrahydrofolate + 0.00793966 K+ + 0.00793966 Riboflavin + 0.0136247 dGTP + 0.00793966 Mg + 0.00793966 Spermidine + 0.270429 L-Isoleucine + 0.00793966 5-Methyltetrahydrofolate + 0.0136247 dCTP + 0.0132485 TTP + 0.00793966 Siroheme + 0.00180606 Bactoprenyl diphosphate + 0.00793966 Fe2+ + 0.00793966 fe3 + 0.00180606 tcam + 0.00793966 ACP + 0.00793966 2-Demethylmenaquinone 8 + 0.00793966 Menaquinone 8 + 0.00858713 phosphatidylethanolamine dioctadecanoyl + 0.00858713 Phosphatidylglycerol dioctadecanoyl + 0.00793966 Ubiquinone-8 + 0.00180606 Peptidoglycan polymer (n subunits) + 0.00180606 glycerol teichoic acid (n=45), linked, unsubstituted + 0.00180606 glycerol teichoic acid (n=45), linked, D-ala substituted + 0.00180606 glycerol teichoic acid (n=45), linked, glucose substituted + 0.00858713 Diisoheptadecanoylphosphatidylethanolamine + 0.00858713 Dianteisoheptadecanoylphosphatidylethanolamine + 0.00858713 Diisoheptadecanoylphosphatidylglycerol + 0.00858713 Dianteisoheptadecanoylphosphatidylglycerol + 0.00180606 Stearoyllipoteichoic acid (n=24), linked, unsubstituted + 0.00180606 Isoheptadecanoyllipoteichoic acid (n=24), linked, unsubstituted + 0.00180606 Anteisoheptadecanoyllipoteichoic acid (n=24), linked, unsubstituted + 0.00180606 Stearoyllipoteichoic acid (n=24), linked, glucose substituted + 0.00180606 Isoheptadecanoyllipoteichoic acid (n=24), linked, glucose substituted + 0.00180606 Anteisoheptadecanoyllipoteichoic acid (n=24), linked, glucose substituted + 0.00180606 Stearoyllipoteichoic acid (n=24), linked, N-acetyl-D-glucosamine + 0.00180606 Isoheptadecanoyllipoteichoic acid (n=24), linked, N-acetyl-D-glucosamine + 0.00180606 Anteisoheptadecanoyllipoteichoic acid (n=24), linked, N-acetyl-D-glucosamine + 0.00180606 Stearoyllipoteichoic acid (n=24), linked, D-alanine substituted + 0.00180606 Isoheptadecanoyllipoteichoic acid (n=24), linked, D-alanine substituted + 0.00180606 Anteisoheptadecanoyllipoteichoic acid (n=24), linked, D-alanine substituted + 0.00858713 Stearoylcardiolipin (B. subtilis) + 0.00858713 Isoheptadecanoylcardiolipin (B. subtilis) + 0.00858713 Anteisoheptadecanoylcardiolipin (B. subtilis) + Protein biosynthesis + DNA replication + RNA transcription => 45.354 H2O + 41.257 ADP + 41.2491 Phosphate + 0.184893 PPi + 0.00793966 Dimethylbenzimidazole + 0.00793966 Cobinamide + Biomass + 0.00793966 apo-ACP + 0.00722423 Peptidoglycan polymer (n-1 subunits)